AAA278O22 (joshamilton/Hamilton_acI_2017): Phenylalanine, tyrosine and tryptophan biosynthesis
Organism: an organism or community that the file does not name
17 reactions and 17 genes.
The model file names no subsystems; reactions are grouped by the subsystem or pathway that their identifiers have in BiGG, VMH, KEGG or MetaCyc, so a group may be only a fragment of its pathway.

- Phosphoenolpyruvate + D-Erythrose4-phosphate => DAHP in the cytosol. Phosphoenolpyruvate:D-erythrose-4-phosphate (EC 2.5.1.54, 4.1.2.15), encoded by unknown genes and AAA278O22_CDS_2161.
- DAHP => 5-Dehydroquinate in the cytosol. 2-Dehydro-3-deoxy-D-arabino-heptonate 7-phosphate phosphate-lyase (EC 4.2.3.4), encoded by AAA278O22_CDS_2061.
- 5-Dehydroquinate => 3-Dehydroshikimate in the cytosol. 3-Dehydroquinate hydro-lyase (EC 4.2.1.10), encoded by AAA278O22_CDS_2060.
- Shikimate <=> 3-Dehydroshikimate in the cytosol. Shikimate:NADP+ 5-oxidoreductase (EC 1.1.1.25, 1.1.1.282), encoded by AAA278O22_CDS_2143.
- Pretyrosine => L-Tyrosine in the cytosol. L-arogenate:NAD+ oxidoreductase (EC 1.3.1.43, 1.3.1.79), encoded by AAA278O22_CDS_2001.
- 1-(2-carboxyphenylamino)-1-deoxyribulose 5-phosphate => Indoleglycerol phosphate in the cytosol. 1-(2-Carboxyphenylamino)-1-deoxy-D-ribulose-5-phosphate (EC 4.1.1.48), encoded by AAA278O22_CDS_2291.
- Indoleglycerol phosphate <=> Glyceraldehyde3-phosphate + indol in the cytosol. (1S,2R)-1-C-(indol-3-yl)glycerol 3-phosphate (EC 4.1.2.8, 4.2.1.20), encoded by AAA278O22_CDS_2289 and AAA278O22_CDS_2290.
- L-Serine + indol => L-Tryptophan in the cytosol. L-Serine hydro-lyase (adding indoleglycerol-phosphate) (EC 4.2.1.122, 4.2.1.20), encoded by AAA278O22_CDS_2289 and AAA278O22_CDS_2290.
- Pretyrosine => L-Tyrosine in the cytosol. L-arogenate:NAD+ oxidoreductase (EC 1.3.1.78, 1.3.1.79), encoded by AAA278O22_CDS_2001.
- Shikimate <=> 3-phosphoshikimate in the cytosol. ATP:shikimate 3-phosphotransferase (EC 2.7.1.71), encoded by AAA278O22_CDS_2062.
- Phosphoenolpyruvate + 3-phosphoshikimate <=> 5-O--1-Carboxyvinyl-3-phosphoshikimate in the cytosol. Phosphoenolpyruvate:3-phosphoshikimate (EC 2.5.1.19), encoded by AAA278O22_CDS_1332.
- 5-O--1-Carboxyvinyl-3-phosphoshikimate => Chorismate in the cytosol. 5-O-(1-Carboxyvinyl)-3-phosphoshikimate phosphate-lyase (EC 4.2.3.5), encoded by AAA278O22_CDS_2063 or AAA278O22_CDS_2331.
- Chorismate => Pyruvate + Anthranilate in the cytosol. Chorismate pyruvate-lyase (amino-accepting) (EC 4.1.3.27), encoded by AAA278O22_CDS_2312 and AAA278O22_CDS_2293.
- Anthranilate + PRPP => N-5-phosphoribosyl-anthranilate in the cytosol. N-(5-Phospho-D-ribosyl)anthranilate:pyrophosphate (EC 2.4.2.18), encoded by AAA278O22_CDS_2102.
- Chorismate => Pyruvate + Anthranilate in the cytosol. Chorismate pyruvate-lyase (amino-accepting) (EC 4.1.3.27), encoded by AAA278O22_CDS_2312 and AAA278O22_CDS_2293.
- Chorismate => Prephenate in the cytosol. Chorismate pyruvatemutase (EC 5.4.99.5), encoded by AAA278O22_CDS_2000.
- Prephenate => Phenylpyruvate in the cytosol. Prephenate hydro-lyase (decarboxylating) (EC 4.2.1.51, 4.2.1.91), encoded by AAA278O22_CDS_1356.

Genes: AAA278O22_CDS_2061, AAA278O22_CDS_2161, AAA278O22_CDS_2001, AAA278O22_CDS_2289, AAA278O22_CDS_2290, AAA278O22_CDS_2291, AAA278O22_CDS_2060, AAA278O22_CDS_1356, AAA278O22_CDS_2312, AAA278O22_CDS_2293, AAA278O22_CDS_2063, AAA278O22_CDS_2331, AAA278O22_CDS_1332, AAA278O22_CDS_2062, AAA278O22_CDS_2000, AAA278O22_CDS_2143, AAA278O22_CDS_2102